One subsystem of 0_base (AuReMe/MeneVal), a genome-scale metabolic model of an organism or community that the file does not name: 7 reactions and 2 genes.
The model file names no subsystems; reactions are grouped by the subsystem or pathway that their identifiers have in BiGG, VMH, KEGG or MetaCyc, so a group may be only a fragment of its pathway.

1. Trehalose-phosphatase
   H2O + 6-O-α-mycolyl-trehalose 6-phosphate => phosphate + α, α'-trehalose 6-α-mycolate  (cytosol)
   Genes: c2311

2. Trehalose-phosphatase
   H2O + 6-O-cis-methoxy-mycolyl-trehalose 6-phosphate => phosphate + trehalose-cis-methoxy-mono-mycolate  (cytosol)
   Genes: c2311

3. Trehalose-phosphatase
   H2O + 6-O-trans-methoxy-mycolyl-trehalose 6-phosphate => phosphate + trehalose-trans-methoxy-mono-mycolate  (cytosol)
   Genes: c2311

4. Trehalose-phosphatase
   6-O-cis-keto-mycolyl-trehalose 6-phosphate + H2O => trehalose-cis-keto-mono-mycolate + phosphate  (cytosol)
   Genes: c2311

5. Trehalose-phosphatase
   6-O-trans-keto-mycolyl-trehalose 6-phosphate + H2O => phosphate + trehalose-trans-keto-mono-mycolate  (cytosol)
   Genes: c2311

6. cis-cyclopropane-Δ19-37-hydroxy-38-methyl-C57:1-[acp] synthase
   S-adenosyl-L-methionine + a cis-delta19-37-methoxy-38-methyl-C57:1-[acp] => S-adenosyl-L-homocysteine + H+ + a cis-methoxy-C59-meroacyl-[acp]  (cytosol)
   Genes: c2055

7. cis-Δ21-39-hydroxy-40-methyl-C59:1-[acp] reductase
   a cis-delta21-39-oxo-40-methyl-C59:1-[acp] + S-adenosyl-L-methionine => H+ + S-adenosyl-L-homocysteine + a cis-keto-C60-meroacyl-[acp]  (cytosol)
   Genes: c2055

Genes: c2311, c2055

Subsystem: superpathway of mycolate biosynthesis